Cardiolipin Biosynthesis CL(i-12:0/i-13:0/15:0/a-17:0) (SMP0380710)

Organism: Homo sapiens
Category: Metabolite Pathway / Metabolic

Reactions among these elements:
1. Dihydroxyacetone phosphate + NADH => Glycerol 3-phosphate + NAD; catalyst: Glycerol-3-phosphate dehydrogenase [NAD(+)], cytoplasmic (GPD1)
2. Isododecanoyl-CoA + Glycerol 3-phosphate => Coenzyme A + LysoPA(i-12:0/0:0); catalyst: Glycerol-3-phosphate acyltransferase (GPAM)
3. LysoPA(i-12:0/0:0) + Isotridecanoyl-CoA => PA(i-12:0/i-13:0) + Coenzyme A; catalyst: 1-Acyl-sn-glycerol-3-phosphate acyltransferase epsilon (AGPAT5)
4. Cytidine triphosphate + PA(i-12:0/i-13:0) => Pyrophosphate + CDP-DG(i-12:0/i-13:0); catalyst: Phosphatidate cytidylyltransferase 2 (CDS2)
5. CDP-DG(i-12:0/i-13:0) + Glycerol 3-phosphate => PGP(i-12:0/i-13:0) + Cytidine monophosphate; catalyst: CDP-diacylglycerol--glycerol-3-phosphate 3-phosphatidyltransferase, mitochondrial (PGS1)

Proteins:
Glycerol-3-phosphate dehydrogenase [NAD(+)], cytoplasmic (GPD1, P21695); 1-Acyl-sn-glycerol-3-phosphate acyltransferase epsilon (AGPAT5, Q9NUQ2); Phosphatidate cytidylyltransferase 2 (CDS2, O95674); CDP-diacylglycerol--glycerol-3-phosphate 3-phosphatidyltransferase, mitochondrial (PGS1, Q32NB8); Phosphatidylglycerophosphatase and protein-tyrosine phosphatase 1 (PTPMT1, Q8WUK0); Cardiolipin synthase (CRLS1, Q9UJA2); Glycerol-3-phosphate acyltransferase

Genes in the diagram:
GPAM

Metabolites:
CDP-DG(i-12:0/i-13:0); Coenzyme A; Cytidine monophosphate; Cytidine triphosphate; Dihydroxyacetone phosphate; Glycerol 3-phosphate; Hydrogen Ion; Isododecanoyl-CoA; Isotridecanoyl-CoA; LysoPA(i-12:0/0:0); NAD; NADH; PA(i-12:0/i-13:0); PG(16:0/16:0); PGP(i-12:0/i-13:0); Phosphate; Pyrophosphate; Water

Description:
Cardiolipin (CL) is an important component of the inner mitochondrial membrane where it constitutes about 20% of the total lipid composition. It is essential for the optimal function of numerous enzymes that are involved in mitochondrial energy metabolism (Wikipedia). Cardiolipin biosynthesis occurs mainly in the mitochondria, but there also exists an alternative synthesis route for CDP-diacylglycerol that takes place in the endoplasmic reticulum. This second route may supplement this pathway. All membrane-localized enzymes are coloured dark green in the image. First, dihydroxyacetone phosphate (or glycerone phosphate) from glycolysis is used by the cytosolic enzyme glycerol-3-phosphate dehydrogenase [NAD(+)] to synthesize sn-glycerol 3-phosphate. Second, the mitochondrial outer membrane enzyme glycerol-3-phosphate acyltransferase esterifies an acyl-group to the sn-1 position of sn-glycerol 3-phosphate to form 1-acyl-sn-glycerol 3-phosphate (lysophosphatidic acid or LPA). Third, the enzyme 1-acyl-sn-glycerol-3-phosphate acyltransferase converts LPA into phosphatidic acid (PA or 1,2-diacyl-sn-glycerol 3-phosphate) by esterifying an acyl-group to the sn-2 position of the glycerol backbone. PA is then transferred to the inner mitochondrial membrane to continue cardiolipin synthesis. Fourth, magnesium-dependent phosphatidate cytidylyltransferase catalyzes the conversion of PA into CDP-diacylglycerol. Fifth, CDP-diacylglycerol--glycerol-3-phosphate 3-phosphatidyltransferase synthesizes phosphatidylglycerophosphate (PGP). Sixth, phosphatidylglycerophosphatase and protein-tyrosine phosphatase dephosphorylates PGP to form phosphatidylglycerol (PG). Last, cardiolipin synthase catalyzes the synthesis of cardiolipin by transferring a phosphatidyl group from a second CDP-diacylglycerol to PG. It requires a divalent metal cation cofactor.

References:
PMID 16678169, PMID 21173190, PMID 22409430, PMID 16460752, PMID 24549054, PMID 7772607, PMID 14702039, PMID 17974005